One subsystem of AGORA2 Haemophilus influenzae NT127, a genome-scale metabolic model of Haemophilus influenzae NT127, version 2.01: 22 reactions and 17 genes.
Reactions are grouped by the subsystem they have in other AGORA2 strains.

1. 4-amino-4-deoxychorismate synthase, EC 2.6.1.85
   chorismate + L-glutamine → 4-amino-4-deoxychorismate + L-glutamate  (cytoplasm)
   Genes: 656913.3.544_22.peg or 656913.3.545_21.peg
   MetaNetX MNXR30623

2. 4-aminobenzoate synthase, EC 4.1.3.38
   4-amino-4-deoxychorismate → 4-Aminobenzoate + H+ + Pyruvate  (cytoplasm)
   Genes: 656913.3.543.peg
   MetaNetX MNXR467

3. dihydropteroate synthase, EC 2.5.1.15
   2-Amino-4-hydroxy-6-hydroxymethyl-7,8-dihydropteridine diphosphate + 4-Aminobenzoate → Dihydropteroate + Diphosphate  (cytoplasm)
   Genes: 656913.3.1535.peg or 656913.3.1536.peg
   MetaNetX MNXR69004

4. dihydrofolate synthase, EC 6.3.2.12
   ATP + Dihydropteroate + L-glutamate → ADP + 7,8-Dihydrofolate + H+ + phosphate  (cytoplasm)
   Genes: 656913.3.1386_11_19.peg
   MetaNetX MNXR32670

5. dihydrofolate reductase, EC 1.5.1.3
   7,8-Dihydrofolate + NADP+ ⇌ Folate + NADPH  (cytoplasm)
   Genes: HIAG_RS08175
   MetaNetX MNXR2269

6. Dihydrofolate Reductase, EC 1.5.1.3
   7,8-Dihydrofolate + H+ + NADPH ⇌ NADP+ + 5,6,7,8-Tetrahydrofolate  (cytoplasm)
   Genes: 656913.3.165_12.peg
   Rhea 15012; KEGG R00939; MetaNetX MNXR97401

7. TetrahydrofolateL-glutamate gamma-ligase (ADP-forming), EC 6.3.2.17
   ATP + L-glutamate + 5,6,7,8-Tetrahydrofolate → ADP + H+ + phosphate + Tetrahydrofolyl-[Glu](2)  (cytoplasm)
   Genes: 656913.3.1386_11_19.peg
   MetaNetX MNXR82872

8. Folylpolyglutamate Synthetase (10Fthf), EC 6.3.2.17
   10-Formyltetrahydrofolate + ATP + 4 L-glutamate → 10-formyltetrahydrofolate-[Glu](5) + ADP + 3 H2O + H+ + phosphate  (cytoplasm)
   Genes: HIAG_RS02310 and HIAG_RS02310
   MetaNetX MNXR81305

9. Meso-diaminopimelate D-dehydrogenase, EC 1.4.1.16
   meso-2,6-Diaminoheptanedioate + H2O + NADP+ ⇌ H+ + L-2-Amino-6-oxopimelate + NADPH + Ammonium  (cytoplasm)
   Genes: 656913.3.1630.peg
   MetaNetX MNXR93769

10. Dihydroneopterin triphosphate pyrophosphatase, EC 3.6.1.-
   7,8-dihydroneopterin 3-triphosphate(4-) + H2O → Dihydroneopterin monophosphate + H+ + Diphosphate  (cytoplasm)
   MetaNetX MNXR1717

11. Dihydroneopterin monophosphate dephosphorylase, EC 3.6.1.-
   Dihydroneopterin monophosphate + H2O → Dihydroneopterin + phosphate  (cytoplasm)
   MetaNetX MNXR1716

12. dihydroneopterin aldolase, EC 4.1.2.25
   Dihydroneopterin → 2-Amino-4-hydroxy-6-hydroxymethyl-7,8-dihydropteridine + glycolaldehyde  (cytoplasm)
   Genes: 656913.3.1305_7.peg
   MetaNetX MNXR1567

13. 2-amino-4-hydroxy-6-hydroxymethyldihydropteridine diphosphokinase, EC 2.7.6.3
   2-Amino-4-hydroxy-6-hydroxymethyl-7,8-dihydropteridine + ATP → 2-Amino-4-hydroxy-6-hydroxymethyl-7,8-dihydropteridine diphosphate + AMP + H+  (cytoplasm)
   Genes: 656913.3.462.peg
   MetaNetX MNXR55638

14. 5-Formethyltetrahydrofolate Cyclo-Ligase, EC 6.3.3.2
   5-formyltetrahydrofolate(2-) + ATP → ADP + 5,10-Methenyltetrahydrofolate + phosphate  (cytoplasm)
   Genes: HIAG_RS08380
   Rhea 10491; KEGG R02301; MetaNetX MNXR99668

15. Methenyltetrahydrofolate Cyclohydrolase, EC 3.5.4.9
   H2O + 5,10-Methenyltetrahydrofolate ⇌ 10-Formyltetrahydrofolate + H+  (cytoplasm)
   Genes: HIAG_RS00930 and HIAG_RS00930
   Rhea 23703; KEGG R01655; MetaNetX MNXR101748

16. formyltetrahydrofolate deformylase, EC 3.5.1.10
   10-Formyltetrahydrofolate + H2O → Formate + H+ + 5,6,7,8-Tetrahydrofolate  (cytoplasm)
   Genes: HIAG_RS05845
   MetaNetX MNXR2317

17. Methylenetetrahydrofolate Dehydrogenase (NADP), EC 1.5.1.5
   5,10-Methylenetetrahydrofolate + NADP+ ⇌ 5,10-Methenyltetrahydrofolate + NADPH  (cytoplasm)
   Genes: HIAG_RS00930 and HIAG_RS00930
   Rhea 22815; KEGG R01220; MetaNetX MNXR101749

18. methylenetetrahydrofolate reductase NADPH2, EC 1.5.1.20
   5-Methyltetrahydrofolate + NADP+ ⇌ 2 H+ + 5,10-Methylenetetrahydrofolate + NADPH  (cytoplasm)
   Genes: HIAG_RS01675
   MetaNetX MNXR3645

19. GTP 7, 8-8, 9-Dihydrolase, EC 3.5.4.16
   GTP + H2O → Formamidopyrimidine nucleoside triphosphate  (cytoplasm)
   Genes: HIAG_RS01660
   MetaNetX MNXR2834

20. Formamidopyrimidine Nucleoside Triphosphate 7, 8-8, 9-Dihydrolase, EC 3.5.4.16
   Formamidopyrimidine nucleoside triphosphate + H2O → 2,5-Diaminopyrimidine nucleoside triphosphate + Formate + H+  (cytoplasm)
   Genes: HIAG_RS01660
   MetaNetX MNXR85297

21. GTP 7, 8-8, 9-Dihydrolase, EC 3.5.4.16
   2,5-Diaminopyrimidine nucleoside triphosphate → 2,5-Diamino-6-(5-triphosphoryl-3,4-trihydroxy-2-oxopentyl)- amino-4-oxopyrimidine  (cytoplasm)
   Genes: HIAG_RS01660
   MetaNetX MNXR74388

22. 2-Amino-4-Hydroxy-6- (Erythro-1, 2, 3-Trihydroxypropyl) Dihydropteridine Triphosphate 7, 8-8, 9-Dihydrolase, EC 3.5.4.16
   7,8-dihydroneopterin 3-triphosphate(4-) + H2O → 2,5-Diamino-6-(5-triphosphoryl-3,4-trihydroxy-2-oxopentyl)- amino-4-oxopyrimidine  (cytoplasm)
   Genes: HIAG_RS01660
   MetaNetX MNXR74304

Genes: 656913.3.543.peg, 656913.3.544_22.peg, 656913.3.545_21.peg, 656913.3.1630.peg, HIAG_RS08175, 656913.3.165_12.peg, 656913.3.1386_11_19.peg, 656913.3.1305_7.peg, 656913.3.1535.peg, 656913.3.1536.peg, HIAG_RS02310, HIAG_RS08380, HIAG_RS05845, 656913.3.462.peg, HIAG_RS01675, HIAG_RS00930, HIAG_RS01660

Subsystem: Folate metabolism